acIB-AMD-6 (celawson87/reverseEcology): genome-scale metabolic model of an organism or community that the file does not name
File acIB-AMD-6.xml in the GitHub repository celawson87/reverseEcology.

The model has 258 reactions, 398 metabolites and 186 genes. Metabolites by compartment: cytosol 382, extracellular 16.
The model file names no subsystems; reactions are grouped by the subsystem or pathway that their identifiers have in BiGG, VMH, KEGG or MetaCyc, so a group may be only a fragment of its pathway.

Subsystems (reactions, genes):
- Reactions with no subsystem: 70, 18
- Transport: 19, 39
- Pyrimidine metabolism: 17, 20
- Purine metabolism: 14, 5
- Phenylalanine, tyrosine and tryptophan biosynthesis: 10, 14
- Glycolysis / Gluconeogenesis: 10, 13
- Glycine, serine and threonine metabolism: 9, 11
- Citrate cycle (TCA cycle): 8, 7
- Arginine and proline metabolism: 8, 7
- Terpenoid backbone biosynthesis: 7, 6
- Valine, leucine and isoleucine biosynthesis: 7, 5
- Pantothenate and CoA biosynthesis: 5, 5
- Peptidoglycan biosynthesis: 5, 3
- Vitamin B6 metabolism: 5, 4
- One carbon pool by folate: 4, 2
- Lysine biosynthesis: 4, 4
- Alanine, aspartate and glutamate metabolism: 3, 6
- Carotenoid biosynthesis: 3, 2
- Pentose phosphate pathway: 3, 3
- Valine, leucine and isoleucine degradation: 3, 1
- Tyrosine metabolism: 3, 2
- Nicotinate and nicotinamide metabolism: 3, 4
- Thiamine metabolism: 2, 3
- Histidine metabolism: 2, 3
- Folate biosynthesis: 2, 1
- Methane metabolism: 2, 2
- D-Glutamine and D-glutamate metabolism: 2, 2
- Pyruvate metabolism: 2, 4
- Inositol phosphate metabolism: 2, 1
- Glycerophospholipid metabolism: 2, 1
- Glycerolipid metabolism: 2, 3
- Fructose and mannose metabolism: 2, 4
- Porphyrin and chlorophyll metabolism: 2, 4
- Phenylalanine metabolism: 1, 1
- Streptomycin biosynthesis: 1, 1
- Amino sugar and nucleotide sugar metabolism: 1, 1
- ophiobolin F biosynthesis: 1, 2
- Glutathione metabolism: 1, 1
- Carbon fixation in photosynthetic organisms: 1, 1
- Pentose and glucuronate interconversions: 1, 1
- Ascorbate and aldarate metabolism: 1, 1
- ATP biosynthesis: 1, 9
- sedoheptulose bisphosphate bypass: 1, 1
- Tryptophan metabolism: 1, 1
- Galactose metabolism: 1, 1
- Cysteine and methionine metabolism: 1, 1
- Starch and sucrose metabolism: 1, 1
- enterobacterial common antigen biosynthesis: 1, 1
- D-Alanine metabolism: 1, 1